# Cyanoamino acid metabolism - Yersinia pseudotuberculosis 1
KEGG pathway ypc00460
Organism: Yersinia pseudotuberculosis 1 (Prokaryotes > Bacteria > Enterobacteria > Yersinia)
Projected from a reference pathway through KEGG orthologs, so not all of it need apply to this organism.
Class: Metabolism > Metabolism of other amino acids

Reactions
- L-Aspartate => L-Asparagine. ATP + L-Aspartate + Ammonia <=> AMP + Diphosphate + L-Asparagine (R00483, EC 6.3.1.1). Catalysed by aspartate--ammonia ligase: asnA (BZ23_3615).
- L-Asparagine => L-Aspartate. L-Asparagine + H2O <=> L-Aspartate + Ammonia (R00485, EC 3.5.1.1). Catalysed by L-asparaginase: ansB (BZ23_1022), ansA (BZ23_1650).
- 3-Cyano-L-alanine => gamma-Glutamyl-beta-cyanoalanine. 3-Cyano-L-alanine + L-Glutamate <=> gamma-Glutamyl-beta-cyanoalanine + H2O (R03970, EC 2.3.2.2). Catalysed by gamma-glutamyltranspeptidase / glutathione hydrolase: ggt (BZ23_445).
- 3-Aminopropiononitrile => gamma-Glutamyl-beta-aminopropiononitrile. 3-Aminopropiononitrile + L-Glutamate <=> gamma-Glutamyl-beta-aminopropiononitrile + H2O (R03971, EC 2.3.2.2). Catalysed by gamma-glutamyltranspeptidase / glutathione hydrolase: ggt.
- Dhurrin => (S)-4-Hydroxymandelonitrile. Dhurrin + H2O <=> (S)-4-Hydroxymandelonitrile + beta-D-Glucose (R10035, EC 3.2.1.21). Catalysed by beta-glucosidase: BZ23_3038, bglB (BZ23_579).
- Glycine <=> L-Serine. 5,10-Methylenetetrahydrofolate + Glycine + H2O <=> Tetrahydrofolate + L-Serine (R00945, EC 2.1.2.1). Catalysed by glycine hydroxymethyltransferase: BZ23_2452.
- Prunasin => Mandelonitrile. Prunasin + H2O <=> Mandelonitrile + D-Glucose (R02558, EC 3.2.1.21). Catalysed by beta-glucosidase: BZ23_3038, bglB.
- Amygdalin => Prunasin. Prunasin + D-Glucose <=> Amygdalin + H2O (R02985, EC 3.2.1.21). Catalysed by beta-glucosidase: BZ23_3038, bglB.
- Lotaustralin => (2R)-2-Hydroxy-2-methylbutanenitrile. Lotaustralin + H2O <=> (2R)-2-Hydroxy-2-methylbutanenitrile + beta-D-Glucose (R10039, EC 3.2.1.21). Catalysed by beta-glucosidase: BZ23_3038, bglB.
- Linamarin => Acetone cyanohydrin. Linamarin + H2O <=> Acetone cyanohydrin + beta-D-Glucose (R10040, EC 3.2.1.21). Catalysed by beta-glucosidase: BZ23_3038, bglB.
